Glycerophospholipid metabolism in Ureaplasma parvum serovar 3 str ATCC 700970
Subsystem of AGORA2 Ureaplasma parvum serovar 3 str ATCC 700970, a genome-scale metabolic model of Ureaplasma parvum serovar 3 str ATCC 700970, version 2.01. It holds 83 reactions and 16 genes.

reaction | equation | compartment | EC | gene rule | PMID
14-methyl-hexa-decanoyl-ACP[acyl-carrier-protein] transferase | 14-methyl-hexa-decanoyl-ACP + CoA <-> acyl carrier protein + fa12coa,Anteiso-C17:0 CoA Anteisoheptadecanoyl-CoA | cytosol | 2.3.1.180 | - | -
2-methylbutanoyl-CoA[acyl-carrier-protein] transferase | 2-methylbutanoyl-CoA(4-) + acyl carrier protein <-> 2-methylbutanoyl-ACP,2-methylbutyryl-ACP + CoA | cytosol | 2.3.1.180 | - | -
15-methyl-hexa-decanoyl-ACP[acyl-carrier-protein] transferase | 15-methyl-hexa-decanoyl-ACP + CoA <-> acyl carrier protein + fa11coa, Iso-C17:0 CoA Isoheptadecanoyl-CoA | cytosol | 2.3.1.180 | - | -
3-methylbutanoyl-CoA[acyl-carrier-protein] transferase | acyl carrier protein + Isovaleryl-CoA <-> 3-methylbutanoyl-ACP,isovaleryl-ACP + CoA | cytosol | 2.3.1.180 | - | -
isoheptadecanoyl-1-acylglycerol-3-phosphate O-acyltransferase | 1-isoheptadecanoyl-sn-glycerol 3-phosphate (15-methyl-hexadecanoyl, iso-C17) + fa11coa, Iso-C17:0 CoA Isoheptadecanoyl-CoA -> CoA + 1,2-diisoheptadecanoyl-sn-glycerol 3-phosphate (15-methyl-hexadecanoyl, iso-C17) | cytosol | 2.3.1.51 | WP_006688748.1 or UU_RS01815 | -
isoheptadecanoyl-phosphatidate cytidylyltransferase | CTP + H+ + 1,2-diisoheptadecanoyl-sn-glycerol 3-phosphate (15-methyl-hexadecanoyl, iso-C17) -> CDP-1,2-diisoheptadecanoylglycerol (15-methyl-hexadecanoyl, iso-C17) + Diphosphate | cytosol | 2.7.7.41 | WP_006688680.1 or UU_RS02720 | -
isoheptadecanoyl-CDPdiacylglycerolsn-glycerol-3-phosphate 3-phosphatidyltransferase | CDP-1,2-diisoheptadecanoylglycerol (15-methyl-hexadecanoyl, iso-C17) + Glycerol 3-phosphate -> CMP + H+ + Phosphatidylglycerophosphate (15-methyl-hexadecanoyl, iso-C17) | cytosol | 2.7.8.5 | WP_010891744.1 or UU_RS01915 | -
isoheptadecanoyl-Phosphatidylglycerophosphate phosphohydrolase | H2O + Phosphatidylglycerophosphate (15-methyl-hexadecanoyl, iso-C17) -> Phosphatidylglycerol (15-methyl-hexadecanoyl, iso-C17) + phosphate | cytosol | 3.1.3.27 | - | -
isoheptadecanoyl-cardiolipin synthase | 2 Phosphatidylglycerol (15-methyl-hexadecanoyl, iso-C17) <-> cardiolipin (15-methyl-hexadecanoyl, iso-C17) + Glycerol | cytosol | 2.7.8.- | UU_RS03140 | -
myristoyl-cardiolipin synthase | 2 Phosphatidylglycerol (ditetradecanoyl, n-C14:0) <-> cardiolipin (tetratetradecanoyl, n-C14:0) + Glycerol | cytosol | 2.7.8.- | UU_RS03140 | -
palmitoyl-cardiolipin synthase | 2 Phosphatidylglycerol (dihexadecanoyl, n-C16:0) <-> cardiolipin (tetrahexadecanoyl, n-C16:0) + Glycerol | cytosol | 2.7.8.- | UU_RS03140 | -
stearoyl-cardiolipin synthase | 2 Phosphatidylglycerol (dioctadecanoyl, n-C18:0) <-> cardiolipin (tetraoctadecanoyl, n-C18:0) + Glycerol | cytosol | 2.7.8.- | UU_RS03140 | -
anteisopentadecanoyl-cardiolipin synthase | 2 Phosphatidylglycerol (12-methyl-tetradecanoyl, anteiso-C15) <-> cardiolipin (12-methyl-tetradecanoyl, anteiso-C15) + Glycerol | cytosol | 2.7.8.- | UU_RS03140 | -
anteisoheptadecanoyl-cardiolipin synthase | 2 Phosphatidylglycerol (14-methyl-hexadecanoyl, anteiso-C17) <-> cardiolipin (14-methyl-hexadecanoyl, anteiso-C17) + Glycerol | cytosol | 2.7.8.- | UU_RS03140 | -
isotetradecanoyl-cardiolipin synthase | 2 Phosphatidylglycerol (12-methyltridecanoyl, iso-C14) <-> cardiolipin (12-methyl-tridecanoyl, iso-C14) + Glycerol | cytosol | 2.7.8.- | UU_RS03140 | -
isopentadecanoyl-cardiolipin synthase | 2 Phosphatidylglycerol (13-methyltetradecanoyl, iso-C15) <-> cardiolipin (13-methyl-tetradecanoyl, iso-C15) + Glycerol | cytosol | 2.7.8.- | UU_RS03140 | -
isohexadecanoyl-cardiolipin synthase | 2 Phosphatidylglycerol (14-methylpentadecanoyl, iso-C16) <-> cardiolipin (14-methyl-pentadecanoyl, iso-C16) + Glycerol | cytosol | 2.7.8.- | UU_RS03140 | -
isoheptadecanoyl-CDPdiacylglycerol-serine O-phosphatidyltransferase | CDP-1,2-diisoheptadecanoylglycerol (15-methyl-hexadecanoyl, iso-C17) + L-serine -> CMP + H+ + Phosphatidylserine (15-methyl-hexadecanoyl, iso-C17) | cytosol | 2.7.8.8 | - | -
isoheptadecanoyl-phosphatidylserine decarboxylase | H+ + Phosphatidylserine (15-methyl-hexadecanoyl, iso-C17) -> CO2 + Phosphatidylethanolamine (15-methyl-hexadecanoyl, iso-C17) | cytosol | 4.1.1.65 | - | -
isoheptadecanoyl-glycerol-3-phosphate O-acyltransferase | Glycerol 3-phosphate + fa11coa, Iso-C17:0 CoA Isoheptadecanoyl-CoA -> 1-isoheptadecanoyl-sn-glycerol 3-phosphate (15-methyl-hexadecanoyl, iso-C17) + CoA | cytosol | 2.3.1.15 | WP_006688736.1 or (UU_RS01075 and UU_RS02125) | -
anteisoheptadecanoyl-1-acylglycerol-3-phosphate O-acyltransferase | 1-anteisoheptadecanoyl-sn-glycerol 3-phosphate (14-methyl-hexadecanoyl, anteiso-C17) + fa12coa,Anteiso-C17:0 CoA Anteisoheptadecanoyl-CoA -> CoA + 1,2-dianteisoheptadecanoyl-sn-glycerol 3-phosphate (14-methyl-hexadecanoyl, anteiso-C17) | cytosol | 2.3.1.51 | UU_RS01815 or WP_006688748.1 | -
anteisoheptadecanoyl-phosphatidate cytidylyltransferase | CTP + H+ + 1,2-dianteisoheptadecanoyl-sn-glycerol 3-phosphate (14-methyl-hexadecanoyl, anteiso-C17) -> CDP-1,2-dianteisoheptadecanoylglycerol (14-methyl-hexadecanoyl, anteiso-C17) + Diphosphate | cytosol | 2.7.7.41 | WP_006688680.1 or UU_RS02720 | -
anteisoheptadecanoyl-CDPdiacylglycerolsn-glycerol-3-phosphate 3-phosphatidyltransferase | CDP-1,2-dianteisoheptadecanoylglycerol (14-methyl-hexadecanoyl, anteiso-C17) + Glycerol 3-phosphate -> CMP + H+ + Phosphatidylglycerophosphate (14-methyl-hexadecanoyl, anteiso-C17) | cytosol | 2.7.8.5 | WP_010891744.1 or UU_RS01915 | -
anteisoheptadecanoyl-Phosphatidylglycerophosphate phosphohydrolase | H2O + Phosphatidylglycerophosphate (14-methyl-hexadecanoyl, anteiso-C17) -> Phosphatidylglycerol (14-methyl-hexadecanoyl, anteiso-C17) + phosphate | cytosol | 3.1.3.27 | - | -
anteisoheptadecanoyl-CDPdiacylglycerol-serine O-phosphatidyltransferase | CDP-1,2-dianteisoheptadecanoylglycerol (14-methyl-hexadecanoyl, anteiso-C17) + L-serine -> CMP + H+ + Phosphatidylserine (14-methyl-hexadecanoyl, anteiso-C17) | cytosol | 2.7.8.8 | - | -
anteisoheptadecanoyl-phosphatidylserine decarboxylase | H+ + Phosphatidylserine (14-methyl-hexadecanoyl, anteiso-C17) -> CO2 + Phosphatidylethanolamine (14-methyl-hexadecanoyl, anteiso-C17) | cytosol | 4.1.1.65 | - | -
anteisoheptadecanoyl-glycerol-3-phosphate O-acyltransferase | fa12coa,Anteiso-C17:0 CoA Anteisoheptadecanoyl-CoA + Glycerol 3-phosphate -> 1-anteisoheptadecanoyl-sn-glycerol 3-phosphate (14-methyl-hexadecanoyl, anteiso-C17) + CoA | cytosol | 2.3.1.15 | WP_006688736.1 or (UU_RS02125 and UU_RS01075) | -
CTP:D-fructose-6-phosphate 1-phosphotransferase | CTP + D-Fructose 6-phosphate <-> CDP + D-Fructose 1,6-bisphosphate + H+ | cytosol | - | UU_RS00455 | -
1,2-Diacyl-3-beta-D-galactosyl-sn-glycerol acylhydrolase | D-Galactosyldiacylglycerol + 2 H2O <-> Galactosylglycerol + 2 R total + 2 H+ | cytosol | - | UU_RS00120 or WP_006689027.1 | -
Ethanolamine-Phosphate Cytidylyltransferase | (2-Aminoethyl)phosphonate + CTP + H+ -> CMP-2-aminoethylphosphonate + Diphosphate | cytosol | 2.7.7.14 | WP_006688791.1 or UU_RS02450 | -
glycerol-3-phosphate acyltransferase (C12:0) | Dodecanoyl-ACP (n-C12:0ACP) + Glycerol 3-phosphate -> 1-acyl-sn-glycerol 3-phosphate(2-) + acyl carrier protein | cytosol | 2.3.1.15 | WP_006688736.1 or (UU_RS01075 and UU_RS02125) | -
1-tetradecanoyl-sn-glycerol 3-phosphate O-acyltransferase (n-C12:0) | 1-acyl-sn-glycerol 3-phosphate(2-) + Dodecanoyl-ACP (n-C12:0ACP) -> acyl carrier protein + 1,2-didodecanoyl-sn-glycerol 3-phosphate | cytosol | 2.3.1.51 | UU_RS01815 or WP_006688748.1 | -
CDP-diacylglycerol synthetase (n-C12:0) | CTP + H+ + 1,2-didodecanoyl-sn-glycerol 3-phosphate -> CDP-1,2-didodecanoylglycerol + Diphosphate | cytosol | 2.7.7.41 | WP_006688680.1 or UU_RS02720 | -
Phosphatidylglycerol synthase (n-C12:0) | CDP-1,2-didodecanoylglycerol + Glycerol 3-phosphate -> CMP + H+ + Phosphatidylglycerophosphate (didodecanoyl, n-C12:0) | cytosol | 2.7.8.5 | WP_010891744.1 or UU_RS01915 | -
glycerol-3-phosphate acyltransferase (C14:0) | Glycerol 3-phosphate + Myristoyl-ACP (n-C14:0ACP) -> 1-tetradecanoyl-sn-glycerol 3-phosphate + acyl carrier protein | cytosol | 2.3.1.15 | WP_006688736.1 or (UU_RS01075 and UU_RS02125) | -
myristoyl-1-acylglycerol-3-phosphate O-acyltransferase | 1-tetradecanoyl-sn-glycerol 3-phosphate + Tetradecanoyl-CoA (n-C14:0CoA) -> CoA + 1,2-ditetradecanoyl-sn-glycerol 3-phosphate | cytosol | 2.3.1.51 | WP_006688748.1 or UU_RS01815 | -
CDP-diacylglycerol synthetase (n-C14:0) | CTP + H+ + 1,2-ditetradecanoyl-sn-glycerol 3-phosphate -> CDP-1,2-ditetradecanoylglycerol + Diphosphate | cytosol | 2.7.7.41 | UU_RS02720 or WP_006688680.1 | -
Phosphatidylglycerol synthase (n-C14:0) | CDP-1,2-ditetradecanoylglycerol + Glycerol 3-phosphate -> CMP + H+ + Phosphatidylglycerophosphate (ditetradecanoyl, n-C14:0) | cytosol | 2.7.8.5 | WP_010891744.1 or UU_RS01915 | -
1-tetradecanoyl-sn-glycerol 3-phosphate O-acyltransferase (n-C14:0) | 1-tetradecanoyl-sn-glycerol 3-phosphate + Myristoyl-ACP (n-C14:0ACP) -> acyl carrier protein + 1,2-ditetradecanoyl-sn-glycerol 3-phosphate | cytosol | 2.3.1.51 | UU_RS01815 or WP_006688748.1 | -
glycerol-3-phosphate acyltransferase (C14:1) | Glycerol 3-phosphate + cis-tetradec-7-enoyl-[acyl-carrier protein] (n-C14:1) -> 1-tetradec-7-enoyl-sn-glycerol 3-phosphate + acyl carrier protein | cytosol | 2.3.1.15 | WP_006688736.1 or (UU_RS01075 and UU_RS02125) | -
1-tetradec-7-enoyl-sn-glycerol 3-phosphate O-acyltransferase (n-C14:1) | 1-tetradec-7-enoyl-sn-glycerol 3-phosphate + cis-tetradec-7-enoyl-[acyl-carrier protein] (n-C14:1) -> acyl carrier protein + 1,2-ditetradec-7-enoyl-sn-glycerol 3-phosphate | cytosol | 2.3.1.51 | UU_RS01815 or WP_006688748.1 | -
CDP-diacylglycerol synthetase (n-C14:1) | CTP + H+ + 1,2-ditetradec-7-enoyl-sn-glycerol 3-phosphate -> CDP-1,2-ditetradec-7-enoylglycerol + Diphosphate | cytosol | 2.7.7.41 | UU_RS02720 or WP_006688680.1 | -
Phosphatidylglycerol synthase (n-C14:1) | CDP-1,2-ditetradec-7-enoylglycerol + Glycerol 3-phosphate -> CMP + H+ + Phosphatidylglycerophosphate (ditetradec-7-enoyl, n-C14:1) | cytosol | 2.7.8.5 | UU_RS01915 or WP_010891744.1 | -
glycerol-3-phosphate acyltransferase (C16:0) | Glycerol 3-phosphate + Palmitoyl-ACP (n-C16:0ACP) -> 1-hexadecanoyl-sn-glycerol 3-phosphate + acyl carrier protein | cytosol | 2.3.1.15 | WP_006688736.1 or (UU_RS01075 and UU_RS02125) | -
palmitoyl-1-acylglycerol-3-phosphate O-acyltransferase | 1-hexadecanoyl-sn-glycerol 3-phosphate + Palmitoyl-CoA (n-C16:0CoA) -> CoA + 1,2-dihexadecanoyl-sn-glycerol 3-phosphate | cytosol | 2.3.1.51 | WP_006688748.1 or UU_RS01815 | -
CDP-diacylglycerol synthetase (n-C16:0) | CTP + H+ + 1,2-dihexadecanoyl-sn-glycerol 3-phosphate -> CDP-1,2-dihexadecanoylglycerol + Diphosphate | cytosol | 2.7.7.41 | WP_006688680.1 or UU_RS02720 | -
Phosphatidylglycerol synthase (n-C16:0) | CDP-1,2-dihexadecanoylglycerol + Glycerol 3-phosphate -> CMP + H+ + Phosphatidylglycerophosphate (dihexadecanoyl, n-C16:0) | cytosol | 2.7.8.5 | WP_010891744.1 or UU_RS01915 | -
1-hexadecanoyl-sn-glycerol 3-phosphate O-acyltransferase (n-C16:0) | 1-hexadecanoyl-sn-glycerol 3-phosphate + Palmitoyl-ACP (n-C16:0ACP) -> acyl carrier protein + 1,2-dihexadecanoyl-sn-glycerol 3-phosphate | cytosol | 2.3.1.51 | WP_006688748.1 or UU_RS01815 | -
glycerol-3-phosphate acyltransferase (C16:1) | Glycerol 3-phosphate + cis-hexadec-9-enoyl-[acyl-carrier protein] (n-C16:1) -> 1-hexadec-9-enoyl-sn-glycerol 3-phosphate + acyl carrier protein | cytosol | 2.3.1.15 | WP_006688736.1 or (UU_RS01075 and UU_RS02125) | -
1-hexadec-7-enoyl-sn-glycerol 3-phosphate O-acyltransferase (n-C16:1) | 1-hexadec-9-enoyl-sn-glycerol 3-phosphate + cis-hexadec-9-enoyl-[acyl-carrier protein] (n-C16:1) -> acyl carrier protein + 1,2-dihexadec-9-enoyl-sn-glycerol 3-phosphate | cytosol | 2.3.1.51 | UU_RS01815 or WP_006688748.1 | -
CDP-diacylglycerol synthetase (n-C16:1) | CTP + H+ + 1,2-dihexadec-9-enoyl-sn-glycerol 3-phosphate -> CDP-1,2-dihexadec-9-enoylglycerol + Diphosphate | cytosol | 2.7.7.41 | WP_006688680.1 or UU_RS02720 | -
Phosphatidylglycerol synthase (n-C16:1) | CDP-1,2-dihexadec-9-enoylglycerol + Glycerol 3-phosphate -> CMP + H+ + Phosphatidylglycerophosphate (dihexadec-9-enoyl, n-C16:1) | cytosol | 2.7.8.5 | WP_010891744.1 or UU_RS01915 | -
glycerol-3-phosphate acyltransferase (C18:0) | Glycerol 3-phosphate + Octadecanoyl-ACP (n-C18:0ACP) -> 1-octadecanoyl-sn-glycerol 3-phosphate + acyl carrier protein | cytosol | 2.3.1.15 | WP_006688736.1 or (UU_RS01075 and UU_RS02125) | -
stearoyl-1-acylglycerol-3-phosphate O-acyltransferase | 1-octadecanoyl-sn-glycerol 3-phosphate + Stearoyl-CoA (n-C18:0CoA) -> CoA + 1,2-dioctadecanoyl-sn-glycerol 3-phosphate | cytosol | 2.3.1.51 | UU_RS01815 or WP_006688748.1 | -
CDP-diacylglycerol synthetase (n-C18:0) | CTP + H+ + 1,2-dioctadecanoyl-sn-glycerol 3-phosphate -> CDP-1,2-dioctadecanoylglycerol + Diphosphate | cytosol | 2.7.7.41 | UU_RS02720 or WP_006688680.1 | -
Phosphatidylglycerol synthase (n-C18:0) | CDP-1,2-dioctadecanoylglycerol + Glycerol 3-phosphate -> CMP + H+ + Phosphatidylglycerophosphate (dioctadecanoyl, n-C18:0) | cytosol | 2.7.8.5 | WP_010891744.1 or UU_RS01915 | -
phosphatidylglycerol phosphate phosphatase (n-C18:0) | H2O + Phosphatidylglycerophosphate (dioctadecanoyl, n-C18:0) -> Phosphatidylglycerol (dioctadecanoyl, n-C18:0) + phosphate | cytosol | 3.1.3.27 | - | -
Phosphatidylserine syntase (n-C18:0) | CDP-1,2-dioctadecanoylglycerol + L-serine -> CMP + H+ + phosphatidylserine (dioctadecanoyl, n-C18:0) | cytosol | 2.7.8.8 | - | -
Phosphatidylserine decarboxylase (n-C18:0) | H+ + phosphatidylserine (dioctadecanoyl, n-C18:0) -> CO2 + phosphatidylethanolamine (dioctadecanoyl, n-C18:0) | cytosol | 4.1.1.65 | - | -
1-octadecanoyl-sn-glycerol 3-phosphate O-acyltransferase (n-C18:0) | 1-octadecanoyl-sn-glycerol 3-phosphate + Octadecanoyl-ACP (n-C18:0ACP) -> acyl carrier protein + 1,2-dioctadecanoyl-sn-glycerol 3-phosphate | cytosol | 2.3.1.51 | WP_006688748.1 or UU_RS01815 | -
glycerol-3-phosphate acyltransferase (C18:1) | Glycerol 3-phosphate + cis-octadec-11-enoyl-[acyl-carrier protein] (n-C18:1) -> 1-octadec-11-enoyl-sn-glycerol 3-phosphate + acyl carrier protein | cytosol | 2.3.1.15 | WP_006688736.1 or (UU_RS01075 and UU_RS02125) | -
1-octadec-7-enoyl-sn-glycerol 3-phosphate O-acyltransferase (n-C18:1) | 1-octadec-11-enoyl-sn-glycerol 3-phosphate + cis-octadec-11-enoyl-[acyl-carrier protein] (n-C18:1) -> acyl carrier protein + 1,2-dioctadec-11-enoyl-sn-glycerol 3-phosphate | cytosol | 2.3.1.51 | UU_RS01815 or WP_006688748.1 | -
CDP-diacylglycerol synthetase (n-C18:1) | CTP + H+ + 1,2-dioctadec-11-enoyl-sn-glycerol 3-phosphate -> CDP-1,2-dioctadec-11-enoylglycerol + Diphosphate | cytosol | 2.7.7.41 | WP_006688680.1 or UU_RS02720 | -
Phosphatidylglycerol synthase (n-C18:1) | CDP-1,2-dioctadec-11-enoylglycerol + Glycerol 3-phosphate -> CMP + H+ + Phosphatidylglycerophosphate (dioctadec-11-enoyl, n-C18:1) | cytosol | 2.7.8.5 | WP_010891744.1 or UU_RS01915 | -
anteisopentadecanoyl-glycerol-3-phosphate O-acyltransferase | fa4coa,Anteiso-C15:0 CoA Anteisopentadecanoyl-CoA + Glycerol 3-phosphate + H+ -> 1-anteisopentadecanoyl-sn-glycerol 3-phosphate (12-methyl-tetradecanoyl, anteiso-C15) + CoA | cytosol | 2.3.1.15 | WP_006688736.1 or (UU_RS01075 and UU_RS02125) | -
anteisopentadecanoyl-1-acylglycerol-3-phosphate O-acyltransferase | 1-anteisopentadecanoyl-sn-glycerol 3-phosphate (12-methyl-tetradecanoyl, anteiso-C15) + fa4coa,Anteiso-C15:0 CoA Anteisopentadecanoyl-CoA -> CoA + H+ + 1,2-dianteisopentadecanoyl-sn-glycerol 3-phosphate (12-methyl-tetradecanoyl, anteiso-C15) | cytosol | 2.3.1.51 | WP_006688748.1 or UU_RS01815 | -
anteisopentadecanoyl-phosphatidate cytidylyltransferase | CTP + H+ + 1,2-dianteisopentadecanoyl-sn-glycerol 3-phosphate (12-methyl-tetradecanoyl, anteiso-C15) -> CDP-1,2-dianteisopentadecanoylglycerol (12-methyl-tetradecanoyl, anteiso-C15) + Diphosphate | cytosol | 2.7.7.41 | UU_RS02720 or WP_006688680.1 | -
anteisopentadecanoyl-CDPdiacylglycerolsn-glycerol-3-phosphate 3-phosphatidyltransferase | CDP-1,2-dianteisopentadecanoylglycerol (12-methyl-tetradecanoyl, anteiso-C15) + Glycerol 3-phosphate -> CMP + H+ + Phosphatidylglycerophosphate (12-methyl-tetradecanoyl, anteiso-C15) | cytosol | 2.7.8.5 | UU_RS01915 or WP_010891744.1 | -
isotetradecanoyl-glycerol-3-phosphate O-acyltransferase | Glycerol 3-phosphate + H+ + fa1coa,Iso-C14:0 CoA Isotetradecanoyl-CoA -> 1-isotetradecanoyl-sn-glycerol 3-phosphate (12-methyl-tridecanoyl, iso-C14) + CoA | cytosol | 2.3.1.15 | WP_006688736.1 or (UU_RS02125 and UU_RS01075) | -
isotetradecanoyl-1-acylglycerol-3-phosphate O-acyltransferase | 1-isotetradecanoyl-sn-glycerol 3-phosphate (12-methyl-tridecanoyl, iso-C14) + fa1coa,Iso-C14:0 CoA Isotetradecanoyl-CoA -> CoA + H+ + 1,2-diisotetradecanoyl-sn-glycerol 3-phosphate (12-methyl-tridecanoyl, iso-C14) | cytosol | 2.3.1.51 | UU_RS01815 or WP_006688748.1 | -
isotetradecanoyl-phosphatidate cytidylyltransferase | CTP + H+ + 1,2-diisotetradecanoyl-sn-glycerol 3-phosphate (12-methyl-tridecanoyl, iso-C14) -> CDP-1,2-diisotetradecanoylglycerol (12-methyl-tridecanoyl, iso-C14) + Diphosphate | cytosol | 2.7.7.41 | WP_006688680.1 or UU_RS02720 | -
isotetradecanoyl-CDPdiacylglycerolsn-glycerol-3-phosphate 3-phosphatidyltransferase | CDP-1,2-diisotetradecanoylglycerol (12-methyl-tridecanoyl, iso-C14) + Glycerol 3-phosphate -> CMP + H+ + Phosphatidylglycerophosphate (12-methyltridecanoyl, iso-C14) | cytosol | 2.7.8.5 | WP_010891744.1 or UU_RS01915 | -
isopentadecanoyl-glycerol-3-phosphate O-acyltransferase | Glycerol 3-phosphate + H+ + fa3coa,Iso-C15:0 CoA Isopentadecanoyl-CoA -> 1-isopentadecanoyl-sn-glycerol 3-phosphate (13-methyl-tetradecanoyl, iso-C15) + CoA | cytosol | 2.3.1.15 | WP_006688736.1 or (UU_RS01075 and UU_RS02125) | -
isopentadecanoyl-1-acylglycerol-3-phosphate O-acyltransferase | 1-isopentadecanoyl-sn-glycerol 3-phosphate (13-methyl-tetradecanoyl, iso-C15) + fa3coa,Iso-C15:0 CoA Isopentadecanoyl-CoA -> CoA + H+ + 1,2-diisopentadecanoyl-sn-glycerol 3-phosphate (13-methyl-tetradecanoyl, iso-C15) | cytosol | 2.3.1.51 | UU_RS01815 or WP_006688748.1 | -
isopentadecanoyl-phosphatidate cytidylyltransferase | CTP + H+ + 1,2-diisopentadecanoyl-sn-glycerol 3-phosphate (13-methyl-tetradecanoyl, iso-C15) -> CDP-1,2-diisopentadecanoylglycerol (13-methyl-tetradecanoyl, iso-C15) + Diphosphate | cytosol | 2.7.7.41 | WP_006688680.1 or UU_RS02720 | -
isopentadecanoyl-CDPdiacylglycerolsn-glycerol-3-phosphate 3-phosphatidyltransferase | CDP-1,2-diisopentadecanoylglycerol (13-methyl-tetradecanoyl, iso-C15) + Glycerol 3-phosphate -> CMP + H+ + Phosphatidylglycerophosphate (13-methyltetradecanoyl, iso-C15) | cytosol | 2.7.8.5 | WP_010891744.1 or UU_RS01915 | -
isohexadecanoyl-glycerol-3-phosphate O-acyltransferase | Glycerol 3-phosphate + H+ + fa6coa,Iso-C16:0 CoA Isohexadecanoyl-CoA -> 1-isohexadecanoyl-sn-glycerol 3-phosphate (14-methyl-pentadecanoyl, iso-C16) + CoA | cytosol | 2.3.1.15 | WP_006688736.1 or (UU_RS02125 and UU_RS01075) | -
isohexadecanoyl-1-acylglycerol-3-phosphate O-acyltransferase | 1-isohexadecanoyl-sn-glycerol 3-phosphate (14-methyl-pentadecanoyl, iso-C16) + fa6coa,Iso-C16:0 CoA Isohexadecanoyl-CoA -> CoA + H+ + 1,2-diisohexadecanoyl-sn-glycerol 3-phosphate (14-methyl-pentadecanoyl, iso-C16) | cytosol | 2.3.1.51 | WP_006688748.1 or UU_RS01815 | -
isohexadecanoyl-phosphatidate cytidylyltransferase | CTP + H+ + 1,2-diisohexadecanoyl-sn-glycerol 3-phosphate (14-methyl-pentadecanoyl, iso-C16) -> CDP-1,2-diisohexadecanoylglycerol (14-methyl-pentadecanoyl, iso-C16) + Diphosphate | cytosol | 2.7.7.41 | UU_RS02720 or WP_006688680.1 | -
isohexadecanoyl-CDPdiacylglycerolsn-glycerol-3-phosphate 3-phosphatidyltransferase | CDP-1,2-diisohexadecanoylglycerol (14-methyl-pentadecanoyl, iso-C16) + Glycerol 3-phosphate -> CMP + H+ + Phosphatidylglycerophosphate (14-methylpentadecanoyl, iso-C16) | cytosol | 2.7.8.5 | UU_RS01915 or WP_010891744.1 | -
Glycerol-3-Phosphate Dehydrogenase (NAD) | Glycerol 3-phosphate + NAD+ <-> Dihydroxyacetone phosphate + H+ + NADH | cytosol | 1.1.1.94 | UU_RS02010 or UU_RS02010 | -
glycerol-3-phosphate dehydrogenase (NADP) | Glycerol 3-phosphate + NADP+ -> Dihydroxyacetone phosphate + H+ + NADPH | cytosol | 1.1.1.94 | UU_RS02010 or UU_RS02010 | -
Phosphoethanolamine Cytidyltransferase | CTP + O-phosphonatoethanaminium(1-) + H+ -> CDP-ethanolamine(1-) + Diphosphate | cytosol | 2.7.7.14 | WP_006688791.1 or UU_RS02450 | -

Genes: WP_006688748.1, UU_RS01815, UU_RS03140, UU_RS00455, UU_RS00120, WP_006689027.1, WP_006688680.1, UU_RS02720, WP_006688791.1, UU_RS02450, WP_006688736.1, UU_RS01075, UU_RS02125, UU_RS02010, WP_010891744.1, UU_RS01915